Pathway: Biosynthesis of amino acids - Marinobacterium sediminicola
KEGG pathway msec01230
Organism: Marinobacterium sediminicola (Prokaryotes > Bacteria > other Gammaproteobacteria > Marinobacterium)
Projected from a reference pathway through KEGG orthologs, so not all of it need apply to this organism.
Class: Pathway map

This map presents a modular architecture of the biosynthesis pathways of twenty amino acids, which may be viewed as consisting of the core part and its extensions. The core part is the KEGG module for conversion of three-carbon compounds from glyceraldehyde-3P to pyruvate, together with the pathways around serine and glycine. This KEGG module is the most conserved one in the KEGG MODULE database and is found in almost all the completely sequenced genomes. The extensions are the pathways containing the reaction modules RM001, RM033, RM032, and RM002 for biosynthesis of branched-chain amino acids (left) and basic amino acids (bottom), and the pathways for biosynthesis of histidine and aromatic amino acids (top right). It is interesting to note that the so-called essential amino acids that cannot be synthesized in human and other organisms generally appear in these extensions. Furthermore, the bottom extension of basic amino acids appears to be most divergent containing multiple pathways for lysine biosynthesis and multiple gene sets for arginine biosynthesis.

Valine/isoleucine biosynthesis, pyruvate => valine / 2-oxobutanoate => isoleucine (module M00019, complete in this genome):
1. Pyruvate => (S)-2-Acetolactate. (S)-2-Acetolactate + CO2 <=> 2 Pyruvate (R00226, EC 2.2.1.6). Catalysed by acetolactate synthase I/II/III large subunit: LN244_01305, LN244_14875; acetolactate synthase I/III small subunit: ilvN (LN244_14870).
2. (S)-2-Acetolactate <=> 3-Hydroxy-3-methyl-2-oxobutanoic acid (R05071, EC 1.1.1.86). Catalysed by ketol-acid reductoisomerase: ilvC (LN244_14825).
3. 3-Hydroxy-3-methyl-2-oxobutanoic acid => (R)-2,3-Dihydroxy-3-methylbutanoate. (R)-2,3-Dihydroxy-3-methylbutanoate + NADP+ <=> 3-Hydroxy-3-methyl-2-oxobutanoic acid + NADPH + H+ (R04440, EC 1.1.1.86). Catalysed by ketol-acid reductoisomerase: ilvC.
Alternative to steps 2-3: (S)-2-Acetolactate => (R)-2,3-Dihydroxy-3-methylbutanoate. (R)-2,3-Dihydroxy-3-methylbutanoate + NADP+ <=> (S)-2-Acetolactate + NADPH + H+ (R04439, EC 1.1.1.86). Catalysed by ketol-acid reductoisomerase: ilvC.
4. (R)-2,3-Dihydroxy-3-methylbutanoate => 3-Methyl-2-oxobutanoic acid. (R)-2,3-Dihydroxy-3-methylbutanoate <=> 3-Methyl-2-oxobutanoic acid + H2O (R04441, EC 4.2.1.9). Catalysed by dihydroxy-acid dehydratase: ilvD (LN244_15780).
5. 3-Methyl-2-oxobutanoic acid <=> L-Valine. L-Valine + 2-Oxoglutarate <=> 3-Methyl-2-oxobutanoic acid + L-Glutamate (R01214, EC 2.6.1.42). Catalysed by branched-chain amino acid aminotransferase: LN244_15715.
6. New starting compound: 2-Oxobutanoate => (S)-2-Aceto-2-hydroxybutanoate. Pyruvate + 2-Oxobutanoate <=> (S)-2-Aceto-2-hydroxybutanoate + CO2 (R08648, EC 2.2.1.6). Catalysed by acetolactate synthase I/II/III large subunit: LN244_01305, LN244_14875; acetolactate synthase I/III small subunit: ilvN.
7. (S)-2-Aceto-2-hydroxybutanoate <=> (R)-3-Hydroxy-3-methyl-2-oxopentanoate (R05069, EC 1.1.1.86). Catalysed by ketol-acid reductoisomerase: ilvC.
8. (R)-3-Hydroxy-3-methyl-2-oxopentanoate => (R)-2,3-Dihydroxy-3-methylpentanoate. (R)-2,3-Dihydroxy-3-methylpentanoate + NADP+ <=> (R)-3-Hydroxy-3-methyl-2-oxopentanoate + NADPH + H+ (R05068, EC 1.1.1.86). Catalysed by ketol-acid reductoisomerase: ilvC.
9. (R)-2,3-Dihydroxy-3-methylpentanoate => (S)-3-Methyl-2-oxopentanoic acid. (R)-2,3-Dihydroxy-3-methylpentanoate <=> (S)-3-Methyl-2-oxopentanoic acid + H2O (R05070, EC 4.2.1.9). Catalysed by dihydroxy-acid dehydratase: ilvD.
10. (S)-3-Methyl-2-oxopentanoic acid <=> L-Isoleucine. L-Isoleucine + 2-Oxoglutarate <=> (S)-3-Methyl-2-oxopentanoic acid + L-Glutamate (R02199, EC 2.6.1.42). Catalysed by branched-chain amino acid aminotransferase: LN244_15715.

Lysine biosynthesis, succinyl-DAP pathway, aspartate => lysine (module M00016, complete in this genome):
1. L-Aspartate => 4-Phospho-L-aspartate. ATP + L-Aspartate <=> ADP + 4-Phospho-L-aspartate (R00480, EC 2.7.2.4). Catalysed by aspartate kinase: LN244_02515, LN244_07030.
2. 4-Phospho-L-aspartate => L-Aspartate 4-semialdehyde. L-Aspartate 4-semialdehyde + Orthophosphate + NADP+ <=> 4-Phospho-L-aspartate + NADPH + H+ (R02291, EC 1.2.1.11). Catalysed by aspartate-semialdehyde dehydrogenase: asd (LN244_07400), LN244_07405.
3. L-Aspartate 4-semialdehyde => (2S,4S)-4-Hydroxy-2,3,4,5-tetrahydrodipicolinate. L-Aspartate 4-semialdehyde + Pyruvate <=> (2S,4S)-4-Hydroxy-2,3,4,5-tetrahydrodipicolinate + H2O (R10147, EC 4.3.3.7). Catalysed by 4-hydroxy-tetrahydrodipicolinate synthase: dapA (LN244_09135).
4. (2S,4S)-4-Hydroxy-2,3,4,5-tetrahydrodipicolinate => 2,3,4,5-Tetrahydrodipicolinate. 2,3,4,5-Tetrahydrodipicolinate + NAD+ + H2O <=> (2S,4S)-4-Hydroxy-2,3,4,5-tetrahydrodipicolinate + NADH + H+ (R04198, EC 1.17.1.8). Catalysed by 4-hydroxy-tetrahydrodipicolinate reductase: dapB (LN244_01835). Alternatively: 2,3,4,5-Tetrahydrodipicolinate + NADP+ + H2O <=> (2S,4S)-4-Hydroxy-2,3,4,5-tetrahydrodipicolinate + NADPH + H+ (R04199, EC 1.17.1.8). Catalysed by 4-hydroxy-tetrahydrodipicolinate reductase: dapB.
5. 2,3,4,5-Tetrahydrodipicolinate => N-Succinyl-2-L-amino-6-oxoheptanedioate. Succinyl-CoA + 2,3,4,5-Tetrahydrodipicolinate + H2O <=> CoA + N-Succinyl-2-L-amino-6-oxoheptanedioate (R04365, EC 2.3.1.117). Catalysed by 2,3,4,5-tetrahydropyridine-2,6-dicarboxylate N-succinyltransferase: dapD (LN244_03025).
6. N-Succinyl-2-L-amino-6-oxoheptanedioate => N-Succinyl-LL-2,6-diaminoheptanedioate. N-Succinyl-LL-2,6-diaminoheptanedioate + 2-Oxoglutarate <=> N-Succinyl-2-L-amino-6-oxoheptanedioate + L-Glutamate (R04475, EC 2.6.1.17). Catalysed by acetylornithine/N-succinyldiaminopimelate aminotransferase: LN244_12970; N-succinyldiaminopimelate aminotransferase: dapC (LN244_03035).
7. N-Succinyl-LL-2,6-diaminoheptanedioate => LL-2,6-Diaminoheptanedioate. N-Succinyl-LL-2,6-diaminoheptanedioate + H2O <=> Succinate + LL-2,6-Diaminoheptanedioate (R02734, EC 3.5.1.18). Catalysed by succinyl-diaminopimelate desuccinylase: dapE (LN244_03020).
8. LL-2,6-Diaminoheptanedioate <=> meso-2,6-Diaminoheptanedioate (R02735, EC 5.1.1.7). Catalysed by diaminopimelate epimerase: dapF (LN244_15615).
9. meso-2,6-Diaminoheptanedioate => L-Lysine. meso-2,6-Diaminoheptanedioate <=> L-Lysine + CO2 (R00451, EC 4.1.1.20). Catalysed by diaminopimelate decarboxylase: lysA (LN244_15620).

Histidine biosynthesis, PRPP => histidine (module M00026, complete in this genome):
1. 5-Phospho-alpha-D-ribose 1-diphosphate => 1-(5-Phospho-D-ribosyl)-ATP. 1-(5-Phospho-D-ribosyl)-ATP + Diphosphate <=> ATP + 5-Phospho-alpha-D-ribose 1-diphosphate (R01071, EC 2.4.2.17). Catalysed by ATP phosphoribosyltransferase: hisG (LN244_13315); ATP phosphoribosyltransferase regulatory subunit: LN244_03485.
2. 1-(5-Phospho-D-ribosyl)-ATP => Phosphoribosyl-AMP. 1-(5-Phospho-D-ribosyl)-ATP + H2O <=> Phosphoribosyl-AMP + Diphosphate (R04035, EC 3.6.1.31). Catalysed by phosphoribosyl-ATP pyrophosphohydrolase: LN244_00440.
3. Phosphoribosyl-AMP => 5-(5-Phospho-D-ribosylaminoformimino)-1-(5-phosphoribosyl)-imidazole-4-carboxamide. Phosphoribosyl-AMP + H2O <=> 5-(5-Phospho-D-ribosylaminoformimino)-1-(5-phosphoribosyl)-imidazole-4-carboxamide (R04037, EC 3.5.4.19). Catalysed by phosphoribosyl-AMP cyclohydrolase: hisI (LN244_00435).
4. 5-(5-Phospho-D-ribosylaminoformimino)-1-(5-phosphoribosyl)-imidazole-4-carboxamide <=> N-(5'-Phospho-D-1'-ribulosylformimino)-5-amino-1-(5''-phospho-D-ribosyl)-4-imidazolecarboxamide (R04640, EC 5.3.1.16). Catalysed by phosphoribosylformimino-5-aminoimidazole carboxamide ribotide isomerase: hisA (LN244_00260).
5. N-(5'-Phospho-D-1'-ribulosylformimino)-5-amino-1-(5''-phospho-D-ribosyl)-4-imidazolecarboxamide => D-erythro-1-(Imidazol-4-yl)glycerol 3-phosphate. N-(5'-Phospho-D-1'-ribulosylformimino)-5-amino-1-(5''-phospho-D-ribosyl)-4-imidazolecarboxamide + L-Glutamine <=> D-erythro-1-(Imidazol-4-yl)glycerol 3-phosphate + 1-(5'-Phosphoribosyl)-5-amino-4-imidazolecarboxamide + L-Glutamate (R04558, EC 4.3.2.10). Catalysed by imidazole glycerol-phosphate synthase subunit HisF: hisF (LN244_00265); imidazole glycerol-phosphate synthase subunit HisH: hisH (LN244_00255).
6. D-erythro-1-(Imidazol-4-yl)glycerol 3-phosphate => 3-(Imidazol-4-yl)-2-oxopropyl phosphate. D-erythro-1-(Imidazol-4-yl)glycerol 3-phosphate <=> 3-(Imidazol-4-yl)-2-oxopropyl phosphate + H2O (R03457, EC 4.2.1.19). Catalysed by imidazoleglycerol-phosphate dehydratase: hisB (LN244_00250).
7. 3-(Imidazol-4-yl)-2-oxopropyl phosphate => L-Histidinol phosphate. L-Histidinol phosphate + 2-Oxoglutarate <=> 3-(Imidazol-4-yl)-2-oxopropyl phosphate + L-Glutamate (R03243, EC 2.6.1.9). Catalysed by histidinol-phosphate aminotransferase: hisC (LN244_04255), hisC (LN244_07005).
8. L-Histidinol phosphate => L-Histidinol. L-Histidinol phosphate + H2O <=> L-Histidinol + Orthophosphate (R03013, EC 3.1.3.15). Catalysed by histidinol-phosphatase: LN244_10235, LN244_15435.
9. L-Histidinol => L-Histidinal. L-Histidinol + NAD+ <=> L-Histidinal + NADH + H+ (R03012, EC 1.1.1.23). Catalysed by histidinol dehydrogenase: hisD (LN244_13310).
10. L-Histidinal => L-Histidine. L-Histidinal + H2O + NAD+ <=> L-Histidine + NADH + H+ (R01163, EC 1.1.1.23). Catalysed by histidinol dehydrogenase: hisD.

Shikimate pathway, phosphoenolpyruvate + erythrose-4P => chorismate (module M00022, complete in this genome):
1. Phosphoenolpyruvate + D-Erythrose 4-phosphate => 2-Dehydro-3-deoxy-D-arabino-heptonate 7-phosphate. Phosphoenolpyruvate + D-Erythrose 4-phosphate + H2O <=> 2-Dehydro-3-deoxy-D-arabino-heptonate 7-phosphate + Orthophosphate (R01826, EC 2.5.1.54). Catalysed by 3-deoxy-7-phosphoheptulonate synthase: LN244_08810, LN244_12985.
2. 2-Dehydro-3-deoxy-D-arabino-heptonate 7-phosphate => 3-Dehydroquinate. 2-Dehydro-3-deoxy-D-arabino-heptonate 7-phosphate <=> 3-Dehydroquinate + Orthophosphate (R03083, EC 4.2.3.4). Catalysed by 3-dehydroquinate synthase: aroB (LN244_01555).
3. 3-Dehydroquinate => 3-Dehydroshikimate. 3-Dehydroquinate <=> 3-Dehydroshikimate + H2O (R03084, EC 4.2.1.10). Catalysed by 3-dehydroquinate dehydratase II: aroQ (LN244_03825).
4. 3-Dehydroshikimate => Shikimate. Shikimate + NADP+ <=> 3-Dehydroshikimate + NADPH + H+ (R02413, EC 1.1.1.25). Catalysed by shikimate dehydrogenase: aroE (LN244_00115).
5. Shikimate => Shikimate 3-phosphate. ATP + Shikimate <=> ADP + Shikimate 3-phosphate (R02412, EC 2.7.1.71). Catalysed by shikimate kinase: aroK (LN244_01550).
6. Shikimate 3-phosphate => 5-O-(1-Carboxyvinyl)-3-phosphoshikimate. Phosphoenolpyruvate + Shikimate 3-phosphate <=> Orthophosphate + 5-O-(1-Carboxyvinyl)-3-phosphoshikimate (R03460, EC 2.5.1.19). Catalysed by 3-phosphoshikimate 1-carboxyvinyltransferase: aroA (LN244_10515); cyclohexadieny/prephenate dehydrogenase / 3-phosphoshikimate 1-carboxyvinyltransferase: LN244_04260.
7. 5-O-(1-Carboxyvinyl)-3-phosphoshikimate => Chorismate. 5-O-(1-Carboxyvinyl)-3-phosphoshikimate <=> Chorismate + Orthophosphate (R01714, EC 4.2.3.5). Catalysed by chorismate synthase: aroC (LN244_07340).

Tryptophan biosynthesis, chorismate => tryptophan (module M00023, complete in this genome):
1. Chorismate => Anthranilate. Chorismate + Ammonia <=> Anthranilate + Pyruvate + H2O (R00985, EC 4.1.3.27). Catalysed by anthranilate synthase component I: LN244_01345; anthranilate synthase component II: LN244_01340. Alternatively: Chorismate + L-Glutamine <=> Anthranilate + Pyruvate + L-Glutamate (R00986, EC 4.1.3.27). Catalysed by anthranilate synthase component I: LN244_01345; anthranilate synthase component II: LN244_01340.
2. Anthranilate => N-(5-Phospho-D-ribosyl)anthranilate. N-(5-Phospho-D-ribosyl)anthranilate + Diphosphate <=> Anthranilate + 5-Phospho-alpha-D-ribose 1-diphosphate (R01073, EC 2.4.2.18). Catalysed by anthranilate phosphoribosyltransferase: trpD (LN244_04010).
3. N-(5-Phospho-D-ribosyl)anthranilate <=> 1-(2-Carboxyphenylamino)-1-deoxy-D-ribulose 5-phosphate (R03509, EC 5.3.1.24). Catalysed by phosphoribosylanthranilate isomerase: LN244_07420.
4. 1-(2-Carboxyphenylamino)-1-deoxy-D-ribulose 5-phosphate => Indoleglycerol phosphate. 1-(2-Carboxyphenylamino)-1-deoxy-D-ribulose 5-phosphate <=> Indoleglycerol phosphate + CO2 + H2O (R03508, EC 4.1.1.48). Catalysed by indole-3-glycerol phosphate synthase: trpC (LN244_04015).
5. Indoleglycerol phosphate => L-Tryptophan. L-Serine + Indoleglycerol phosphate <=> L-Tryptophan + D-Glyceraldehyde 3-phosphate + H2O (R02722, EC 4.2.1.20). Catalysed by tryptophan synthase alpha chain: trpA (LN244_06430); tryptophan synthase beta chain: trpB (LN244_06425), trpB (LN244_09680).

Ornithine biosynthesis, glutamate => ornithine (module M00028, complete in this genome):
1. L-Glutamate => N-Acetyl-L-glutamate. Acetyl-CoA + L-Glutamate <=> CoA + N-Acetyl-L-glutamate (R00259, EC 2.3.1.1). Catalysed by glutamate N-acetyltransferase / amino-acid N-acetyltransferase: argJ (LN244_05285); amino-acid N-acetyltransferase: argA (LN244_15745).
2. N-Acetyl-L-glutamate => N-Acetyl-L-glutamate 5-phosphate. ATP + N-Acetyl-L-glutamate <=> ADP + N-Acetyl-L-glutamate 5-phosphate (R02649, EC 2.7.2.8). Catalysed by acetylglutamate kinase: argB (LN244_16115).
3. N-Acetyl-L-glutamate 5-phosphate => N-Acetyl-L-glutamate 5-semialdehyde. N-Acetyl-L-glutamate 5-semialdehyde + Orthophosphate + NADP+ <=> N-Acetyl-L-glutamate 5-phosphate + NADPH + H+ (R03443, EC 1.2.1.38). Catalysed by N-acetyl-gamma-glutamyl-phosphate reductase: argC (LN244_14505).
4. N-Acetyl-L-glutamate 5-semialdehyde => N-Acetylornithine. N-Acetylornithine + 2-Oxoglutarate <=> N-Acetyl-L-glutamate 5-semialdehyde + L-Glutamate (R02283, EC 2.6.1.11). Catalysed by acetylornithine/N-succinyldiaminopimelate aminotransferase: LN244_12970.
5. N-Acetylornithine => L-Ornithine. N-Acetylornithine + H2O <=> Acetate + L-Ornithine (R00669, EC 3.5.1.16). Catalysed by acetylornithine deacetylase: argE (LN244_15740). Alternatively: N-Acetylornithine + L-Glutamate <=> L-Ornithine + N-Acetyl-L-glutamate (R02282, EC 2.3.1.35). Catalysed by glutamate N-acetyltransferase / amino-acid N-acetyltransferase: argJ.

Glycolysis, core module involving three-carbon compounds (module M00002, complete in this genome):
1. Glycerone phosphate <=> D-Glyceraldehyde 3-phosphate. D-Glyceraldehyde 3-phosphate <=> Glycerone phosphate (R01015, EC 5.3.1.1). Catalysed by triosephosphate isomerase (TIM): tpiA (LN244_14675).
2. D-Glyceraldehyde 3-phosphate <=> 3-Phospho-D-glyceroyl phosphate. D-Glyceraldehyde 3-phosphate + Orthophosphate + NAD+ <=> 3-Phospho-D-glyceroyl phosphate + NADH + H+ (R01061, EC 1.2.1.12). Catalysed by glyceraldehyde 3-phosphate dehydrogenase (phosphorylating): gap (LN244_08050), LN244_08990.
3. 3-Phospho-D-glyceroyl phosphate <=> 3-Phospho-D-glycerate. ATP + 3-Phospho-D-glycerate <=> ADP + 3-Phospho-D-glyceroyl phosphate (R01512, EC 2.7.2.3). Catalysed by phosphoglycerate kinase: LN244_00785.
4. 3-Phospho-D-glycerate <=> 2-Phospho-D-glycerate. 2-Phospho-D-glycerate <=> 3-Phospho-D-glycerate (R01518, EC 5.4.2.12). Catalysed by 2,3-bisphosphoglycerate-independent phosphoglycerate mutase: gpmI (LN244_16135).
5. 2-Phospho-D-glycerate <=> Phosphoenolpyruvate. 2-Phospho-D-glycerate <=> Phosphoenolpyruvate + H2O (R00658, EC 4.2.1.11). Catalysed by enolase 1/2/3: eno (LN244_02445).
6. Phosphoenolpyruvate => Pyruvate. ATP + Pyruvate <=> ADP + Phosphoenolpyruvate (R00200, EC 2.7.1.40). Catalysed by pyruvate kinase: pyk (LN244_00590).

Threonine biosynthesis, aspartate => homoserine => threonine (module M00018, complete in this genome):
1. L-Aspartate => 4-Phospho-L-aspartate. Reaction R00480 (LN244_02515, LN244_07030), as in step 1 of module M00016.
2. 4-Phospho-L-aspartate => L-Aspartate 4-semialdehyde. Reaction R02291 (asd, LN244_07405), as in step 2 of module M00016.
3. L-Aspartate 4-semialdehyde => L-Homoserine. L-Homoserine + NAD+ <=> L-Aspartate 4-semialdehyde + NADH + H+ (R01773, EC 1.1.1.3). Catalysed by homoserine dehydrogenase: LN244_01945. Alternatively: L-Homoserine + NADP+ <=> L-Aspartate 4-semialdehyde + NADPH + H+ (R01775, EC 1.1.1.3). Catalysed by homoserine dehydrogenase: LN244_01945.
4. L-Homoserine => O-Phospho-L-homoserine. ATP + L-Homoserine <=> ADP + O-Phospho-L-homoserine (R01771, EC 2.7.1.39). Catalysed by phosphoserine / homoserine phosphotransferase: thrH (LN244_08860); homoserine kinase type II: LN244_00395.
5. O-Phospho-L-homoserine => L-Threonine. O-Phospho-L-homoserine + H2O <=> L-Threonine + Orthophosphate (R01466, EC 4.2.3.1). Catalysed by threonine synthase: thrC (LN244_01950).

Pentose phosphate pathway, non-oxidative phase, fructose-6P => ribose-5P (module M00007, complete in this genome):
1. D-Fructose 6-phosphate + D-Glyceraldehyde 3-phosphate <=> D-Erythrose 4-phosphate + D-Xylulose 5-phosphate (R01067, EC 2.2.1.1). Catalysed by transketolase: tkt (LN244_00775).
2. D-Erythrose 4-phosphate + D-Fructose 6-phosphate <=> Sedoheptulose 7-phosphate + D-Glyceraldehyde 3-phosphate. Sedoheptulose 7-phosphate + D-Glyceraldehyde 3-phosphate <=> D-Erythrose 4-phosphate + D-Fructose 6-phosphate (R08575, EC 2.2.1.2). Catalysed by transaldolase: tal (LN244_09290).
3. Sedoheptulose 7-phosphate + D-Glyceraldehyde 3-phosphate <=> D-Ribose 5-phosphate + D-Xylulose 5-phosphate (R01641, EC 2.2.1.1). Catalysed by transketolase: tkt.
4. D-Xylulose 5-phosphate <=> D-Ribulose 5-phosphate. D-Ribulose 5-phosphate <=> D-Xylulose 5-phosphate (R01529, EC 5.1.3.1). Catalysed by ribulose-phosphate 3-epimerase: rpe (LN244_13470).
5. D-Ribulose 5-phosphate <=> D-Ribose 5-phosphate. D-Ribose 5-phosphate <=> D-Ribulose 5-phosphate (R01056, EC 5.3.1.6). Catalysed by ribose 5-phosphate isomerase A: rpiA (LN244_00635).

Serine biosynthesis, glycerate-3P => serine (module M00020, complete in this genome):
1. 3-Phospho-D-glycerate <=> 3-Phosphonooxypyruvate. 3-Phospho-D-glycerate + NAD+ <=> 3-Phosphonooxypyruvate + NADH + H+ (R01513, EC 1.1.1.95). Catalysed by D-3-phosphoglycerate dehydrogenase / 2-oxoglutarate reductase: serA (LN244_01435).
2. 3-Phosphonooxypyruvate <=> O-Phospho-L-serine. O-Phospho-L-serine + 2-Oxoglutarate <=> 3-Phosphonooxypyruvate + L-Glutamate (R04173, EC 2.6.1.52). Catalysed by phosphoserine aminotransferase: serC (LN244_04245).
3. O-Phospho-L-serine => L-Serine. O-Phospho-L-serine + H2O <=> L-Serine + Orthophosphate (R00582, EC 3.1.3.3). Catalysed by phosphoserine phosphatase: serB (LN244_02680); phosphoserine / homoserine phosphotransferase: thrH.

Citrate cycle, first carbon oxidation, oxaloacetate => 2-oxoglutarate (module M00010, complete in this genome):
1. Oxaloacetate + Acetyl-CoA => Citrate. Citrate + CoA <=> Acetyl-CoA + H2O + Oxaloacetate (R00351, EC 2.3.3.1, 2.3.3.5). Catalysed by citrate synthase: gltA (LN244_06895); 2-methylcitrate synthase: prpC (LN244_08830).
2. Citrate => Isocitrate. Citrate <=> cis-Aconitate + H2O (R01325, EC 4.2.1.3). Catalysed by aconitate hydratase 2 / 2-methylisocitrate dehydratase: acnB (LN244_07480). Then: Isocitrate <=> cis-Aconitate + H2O (R01900, EC 4.2.1.3). Catalysed by aconitate hydratase 2 / 2-methylisocitrate dehydratase: acnB. Alternatively: Citrate <=> Isocitrate (R01324, EC 4.2.1.3). Catalysed by aconitate hydratase 2 / 2-methylisocitrate dehydratase: acnB.
3. Isocitrate => 2-Oxoglutarate. Isocitrate + NADP+ <=> Oxalosuccinate + NADPH + H+ (R01899, EC 1.1.1.42). Catalysed by isocitrate dehydrogenase: LN244_07915. Then: Oxalosuccinate <=> 2-Oxoglutarate + CO2 (R00268, EC 1.1.1.42). Catalysed by isocitrate dehydrogenase: LN244_07915. Alternatively: Isocitrate + NADP+ <=> 2-Oxoglutarate + CO2 + NADPH + H+ (R00267, EC 1.1.1.42). Catalysed by isocitrate dehydrogenase: LN244_07915.

Proline biosynthesis, glutamate => proline (module M00015, complete in this genome):
1. L-Glutamate => L-Glutamyl 5-phosphate. ATP + L-Glutamate <=> ADP + L-Glutamyl 5-phosphate (R00239, EC 2.7.2.11). Catalysed by glutamate 5-kinase: proB (LN244_15060).
2. L-Glutamyl 5-phosphate => L-Glutamate 5-semialdehyde. L-Glutamate 5-semialdehyde + Orthophosphate + NADP+ <=> L-Glutamyl 5-phosphate + NADPH + H+ (R03313, EC 1.2.1.41). Catalysed by glutamate-5-semialdehyde dehydrogenase: LN244_02045.
3. L-Glutamate 5-semialdehyde => (S)-1-Pyrroline-5-carboxylate. L-Glutamate 5-semialdehyde <=> (S)-1-Pyrroline-5-carboxylate + H2O (R03314). Non-enzymatic.
4. (S)-1-Pyrroline-5-carboxylate => L-Proline. L-Proline + NADP+ <=> (S)-1-Pyrroline-5-carboxylate + NADPH + H+ (R01251, EC 1.5.1.2). Catalysed by pyrroline-5-carboxylate reductase: proC (LN244_15555).

Arginine biosynthesis, ornithine => arginine (module M00844, complete in this genome):
1. Carbamoyl phosphate + L-Ornithine => L-Citrulline. Carbamoyl phosphate + L-Ornithine <=> Orthophosphate + L-Citrulline (R01398, EC 2.1.3.3). Catalysed by ornithine carbamoyltransferase: argF (LN244_12975).
2. L-Citrulline + L-Aspartate => N-(L-Arginino)succinate. ATP + L-Citrulline + L-Aspartate <=> AMP + Diphosphate + N-(L-Arginino)succinate (R01954, EC 6.3.4.5). Catalysed by argininosuccinate synthase: LN244_12945.
3. N-(L-Arginino)succinate => L-Arginine + Fumarate. N-(L-Arginino)succinate <=> Fumarate + L-Arginine (R01086, EC 4.3.2.1). Catalysed by argininosuccinate lyase: argH (LN244_15515).

Cysteine biosynthesis, serine => cysteine (module M00021, complete in this genome):
1. L-Serine => O-Acetyl-L-serine. L-Serine + Acetyl-CoA <=> O-Acetyl-L-serine + CoA (R00586, EC 2.3.1.30). Catalysed by serine O-acetyltransferase: cysE (LN244_03505).
2. O-Acetyl-L-serine + Hydrogen sulfide => L-Cysteine. O-Acetyl-L-serine + Hydrogen sulfide <=> L-Cysteine + Acetate (R00897, EC 2.5.1.47). Catalysed by cysteine synthase: cysK (LN244_05455).

Methionine biosynthesis, aspartate => homoserine => methionine (module M00017, partly present):
1. L-Aspartate => 4-Phospho-L-aspartate. Reaction R00480 (LN244_02515, LN244_07030), as in step 1 of module M00016.
2. 4-Phospho-L-aspartate => L-Aspartate 4-semialdehyde. Reaction R02291 (asd, LN244_07405), as in step 2 of module M00016.
3. L-Aspartate 4-semialdehyde => L-Homoserine. Reaction R01773 (LN244_01945), as in step 3 of module M00018. Alternatively: Reaction R01775 (LN244_01945), as in step 3 of module M00018.
4. L-Homoserine => O-Succinyl-L-homoserine. Succinyl-CoA + L-Homoserine <=> CoA + O-Succinyl-L-homoserine (R01777, EC 2.3.1.46). Catalysed by homoserine O-acetyltransferase/O-succinyltransferase: LN244_15570.
5. O-Succinyl-L-homoserine => L-Cystathionine. Reaction R03260. No gene is listed for this step.
6. From the product of step 3: L-Homoserine => O-Phospho-L-homoserine. Reaction R01771 (thrH, LN244_00395), as in step 4 of module M00018.
7. O-Phospho-L-homoserine => L-Cystathionine. Reaction R13363. No gene is listed for this step.
8. L-Cystathionine => L-Homocysteine. L-Cystathionine + H2O <=> L-Homocysteine + Ammonia + Pyruvate (R01286, EC 4.4.1.13). Catalysed by cysteine-S-conjugate beta-lyase: LN244_02240.
9. L-Homocysteine => L-Methionine. 5-Methyltetrahydrofolate + L-Homocysteine <=> Tetrahydrofolate + L-Methionine (R00946, EC 2.1.1.13). Catalysed by 5-methyltetrahydrofolate--homocysteine methyltransferase: metH (LN244_07925). Alternatively: 5-Methyltetrahydropteroyltri-L-glutamate + L-Homocysteine <=> Tetrahydropteroyltri-L-glutamate + L-Methionine (R04405, EC 2.1.1.14). Catalysed by 5-methyltetrahydropteroyltriglutamate--homocysteine methyltransferase: metE (LN244_00935).

Isoleucine biosynthesis, pyruvate => 2-oxobutanoate (module M00535, partly present):
1. Pyruvate => (R)-2-Methylmalate. Reaction R07399. No gene is listed for this step.
2. (R)-2-Methylmalate => 2-Methylmaleate. (R)-2-Methylmalate <=> 2-Methylmaleate + H2O (R03896, EC 4.2.1.35). Catalysed by 3-isopropylmalate/(R)-2-methylmalate dehydratase large subunit: leuC (LN244_07385); 3-isopropylmalate/(R)-2-methylmalate dehydratase small subunit: leuD (LN244_07390).
3. 2-Methylmaleate => D-erythro-3-Methylmalate. 2-Methylmaleate + H2O <=> D-erythro-3-Methylmalate (R03898, EC 4.2.1.35). Catalysed by 3-isopropylmalate/(R)-2-methylmalate dehydratase large subunit: leuC; 3-isopropylmalate/(R)-2-methylmalate dehydratase small subunit: leuD.
4. D-erythro-3-Methylmalate => 2-Oxobutanoate. 2-Oxobutanoate + CO2 + NADH + H+ <=> D-erythro-3-Methylmalate + NAD+ (R00994, EC 1.1.1.85). Catalysed by 3-isopropylmalate dehydrogenase: leuB (LN244_07395).

Cysteine biosynthesis, methionine => cysteine (module M00609, partly present):
1. L-Methionine => S-Adenosyl-L-methionine. Orthophosphate + Diphosphate + S-Adenosyl-L-methionine <=> ATP + L-Methionine + H2O (R00177, EC 2.5.1.6). Catalysed by S-adenosylmethionine synthetase: metK (LN244_00770).
2. S-Adenosyl-L-methionine => S-Adenosyl-L-homocysteine. Reaction R10404. No gene is listed for this step.
3. S-Adenosyl-L-homocysteine => S-Ribosyl-L-homocysteine. S-Adenosyl-L-homocysteine + H2O <=> S-Ribosyl-L-homocysteine + Adenine (R00194, EC 3.2.2.9). Catalysed by adenosylhomocysteine nucleosidase: mtnN (LN244_08120).
4. S-Ribosyl-L-homocysteine => L-Homocysteine. S-Ribosyl-L-homocysteine <=> (S)-4,5-Dihydroxypentane-2,3-dione + L-Homocysteine (R01291, EC 4.4.1.21). Catalysed by S-ribosylhomocysteine lyase: LN244_08135.
5. L-Homocysteine => L-Cystathionine. Reaction R10305. No gene is listed for this step.
6. L-Cystathionine => L-Cysteine. Reaction R01001. No gene is listed for this step.

Tyrosine biosynthesis, chorismate => arogenate => tyrosine (module M00040, partly present):
1. Chorismate <=> Prephenate (R01715, EC 5.4.99.5). Catalysed by chorismate mutase / prephenate dehydratase: pheA (LN244_04250).
2. Prephenate => L-Arogenate. Reaction R01731. No gene is listed for this step.
3. L-Arogenate => L-Tyrosine. L-Arogenate + NAD+ <=> L-Tyrosine + CO2 + NADH + H+ (R00732, EC 1.3.1.43). Catalysed by cyclohexadieny/prephenate dehydrogenase / 3-phosphoshikimate 1-carboxyvinyltransferase: LN244_04260.

Formaldehyde assimilation, ribulose monophosphate pathway (module M00345, partly present):
1. D-Ribulose 5-phosphate + Formaldehyde <=> D-arabino-Hex-3-ulose 6-phosphate. Reaction R05338. No gene is listed for this step.
2. D-arabino-Hex-3-ulose 6-phosphate <=> D-Fructose 6-phosphate. Reaction R05339. No gene is listed for this step.
3. D-Fructose 6-phosphate <=> D-Fructose 1,6-bisphosphate. ATP + D-Fructose 6-phosphate <=> ADP + D-Fructose 1,6-bisphosphate (R00756, EC 2.7.1.11). Catalysed by 6-phosphofructokinase 1: pfkA (LN244_16195).
4. D-Fructose 1,6-bisphosphate <=> D-Glyceraldehyde 3-phosphate. D-Fructose 1,6-bisphosphate <=> Glycerone phosphate + D-Glyceraldehyde 3-phosphate (R01068, EC 4.1.2.13). Catalysed by fructose-bisphosphate aldolase, class II: fba (LN244_00790).

Further reactions:
N-Acetyl-L-citrulline => L-Citrulline. N-Acetyl-L-citrulline + H2O <=> Acetate + L-Citrulline (R09107, EC 3.5.1.16). Catalysed by acetylornithine deacetylase: argE.
L-Threonine => 2-Oxobutanoate. L-Threonine <=> 2-Oxobutanoate + Ammonia (R00996, EC 4.3.1.19). Catalysed by threonine dehydratase: ilvA (LN244_00630), ilvA (LN244_00915).
Prephenate => Phenylpyruvate. Prephenate <=> Phenylpyruvate + H2O + CO2 (R01373, EC 4.2.1.51). Catalysed by prephenate dehydratase: LN244_06205; chorismate mutase / prephenate dehydratase: pheA.
Phenylpyruvate => L-Phenylalanine. L-Phenylalanine + 2-Oxoglutarate <=> Phenylpyruvate + L-Glutamate (R00694, EC 2.6.1.1, 2.6.1.9). Catalysed by aspartate aminotransferase: LN244_02900, LN244_06840; aspartate aminotransferase: LN244_09895; histidinol-phosphate aminotransferase: hisC.
Prephenate => 3-(4-Hydroxyphenyl)pyruvate. Prephenate + NAD+ <=> 3-(4-Hydroxyphenyl)pyruvate + CO2 + NADH + H+ (R01728, EC 1.3.1.12). Catalysed by cyclohexadieny/prephenate dehydrogenase / 3-phosphoshikimate 1-carboxyvinyltransferase: LN244_04260.
3-(4-Hydroxyphenyl)pyruvate => L-Tyrosine. L-Tyrosine + 2-Oxoglutarate <=> 3-(4-Hydroxyphenyl)pyruvate + L-Glutamate (R00734, EC 2.6.1.1, 2.6.1.9). Catalysed by aspartate aminotransferase: LN244_02900, LN244_06840; aspartate aminotransferase: LN244_09895; histidinol-phosphate aminotransferase: hisC.
L-Arogenate => L-Phenylalanine. L-Arogenate <=> L-Phenylalanine + H2O + CO2 (R00691, EC 4.2.1.51). Catalysed by prephenate dehydratase: LN244_06205; chorismate mutase / prephenate dehydratase: pheA.
D-Ribose 5-phosphate => 5-Phospho-alpha-D-ribose 1-diphosphate. ATP + D-Ribose 5-phosphate <=> AMP + 5-Phospho-alpha-D-ribose 1-diphosphate (R01049, EC 2.7.6.1). Catalysed by ribose-phosphate pyrophosphokinase: LN244_02725, LN244_13040.
L-Aspartate 4-semialdehyde => L-2,4-Diaminobutanoate. L-Glutamate + L-Aspartate 4-semialdehyde <=> 2-Oxoglutarate + L-2,4-Diaminobutanoate (R06977, EC 2.6.1.76). Catalysed by diaminobutyrate-2-oxoglutarate transaminase: LN244_04595, ectB (LN244_07020).
Pyruvate => Oxaloacetate. ATP + Pyruvate + HCO3- <=> ADP + Orthophosphate + Oxaloacetate (R00344, EC 6.4.1.1). Catalysed by pyruvate carboxylase subunit A: LN244_10655; pyruvate carboxylase subunit B: oadA (LN244_10650).
3-Methyl-2-oxobutanoic acid => alpha-Isopropylmalate. alpha-Isopropylmalate + CoA <=> Acetyl-CoA + 3-Methyl-2-oxobutanoic acid + H2O (R01213, EC 2.3.3.13). Catalysed by 2-isopropylmalate synthase: LN244_02245, leuA (LN244_06325).
alpha-Isopropylmalate => (2R,3S)-3-Isopropylmalate. (2R,3S)-3-Isopropylmalate <=> alpha-Isopropylmalate (R10170, EC 4.2.1.33). Catalysed by 3-isopropylmalate/(R)-2-methylmalate dehydratase large subunit: leuC; 3-isopropylmalate/(R)-2-methylmalate dehydratase small subunit: leuD.
(2R,3S)-3-Isopropylmalate => 4-Methyl-2-oxopentanoate. (2R,3S)-3-Isopropylmalate + NAD+ <=> 4-Methyl-2-oxopentanoate + CO2 + NADH + H+ (R10052, EC 1.1.1.85). Catalysed by 3-isopropylmalate dehydrogenase: leuB.
L-Aspartate <=> Oxaloacetate. L-Aspartate + 2-Oxoglutarate <=> Oxaloacetate + L-Glutamate (R00355, EC 2.6.1.1). Catalysed by aspartate aminotransferase: LN244_02900, LN244_06840; aspartate aminotransferase: LN244_09895.
L-Aspartate => L-Asparagine. ATP + L-Aspartate + L-Glutamine + H2O <=> AMP + Diphosphate + L-Asparagine + L-Glutamate (R00578, EC 6.3.5.4). Catalysed by asparagine synthase (glutamine-hydrolysing): asnB (LN244_15675).
L-Glutamate => L-Glutamine. ATP + L-Glutamate + Ammonia <=> ADP + Orthophosphate + L-Glutamine (R00253, EC 6.3.1.2). Catalysed by glutamine synthetase: glnT (LN244_01120), glnA (LN244_02135).
L-Glutamine => L-Glutamate. 2 L-Glutamate + NADP+ <=> L-Glutamine + 2-Oxoglutarate + NADPH + H+ (R00114, EC 1.4.1.13). Catalysed by glutamate synthase (NADPH) large chain: gltB (LN244_01565); glutamate synthase (NADPH) small chain: LN244_01570.
Glycine <=> L-Serine. 5,10-Methylenetetrahydrofolate + Glycine + H2O <=> Tetrahydrofolate + L-Serine (R00945, EC 2.1.2.1). Catalysed by glycine hydroxymethyltransferase: LN244_01650.
L-Serine => Pyruvate. L-Serine <=> Pyruvate + Ammonia (R00220, EC 4.3.1.19). Catalysed by threonine dehydratase: ilvA.
2-Oxoglutarate <=> L-Glutamate. L-Alanine + 2-Oxoglutarate <=> Pyruvate + L-Glutamate (R00258, EC 2.6.1.2). Catalysed by alanine-synthesizing transaminase: LN244_09635.
(S)-1-Pyrroline-5-carboxylate => L-Proline. L-Proline + NAD+ <=> (S)-1-Pyrroline-5-carboxylate + NADH + H+ (R01248, EC 1.5.1.2). Catalysed by pyrroline-5-carboxylate reductase: proC.
O-Phospho-L-serine => L-Cysteine. O-Phospho-L-serine + Hydrogen sulfide <=> L-Cysteine + Orthophosphate (R07274, EC 2.5.1.47). Catalysed by cysteine synthase: cysK.
O-Acetyl-L-serine => S-Sulfo-L-cysteine. O-Acetyl-L-serine + Thiosulfate <=> S-Sulfo-L-cysteine + Acetate (R03132, EC 2.5.1.144). Catalysed by S-sulfo-L-cysteine synthase (O-acetyl-L-serine-dependent): cysM (LN244_03695).
L-Histidinol => L-Histidine. L-Histidinol + 2 NAD+ + H2O <=> L-Histidine + 2 NADH + 2 H+ (R01158, EC 1.1.1.23). Catalysed by histidinol dehydrogenase: hisD.
L-Leucine <=> 4-Methyl-2-oxopentanoate. L-Leucine + 2-Oxoglutarate <=> 4-Methyl-2-oxopentanoate + L-Glutamate (R01090, EC 2.6.1.42). Catalysed by branched-chain amino acid aminotransferase: LN244_15715.

Modules complete in this genome:
Valine/isoleucine biosynthesis, pyruvate => valine / 2-oxobutanoate => isoleucine (M00019)
Serine biosynthesis, glycerate-3P => serine (M00020)
Cysteine biosynthesis, serine => cysteine (M00021)
Shikimate pathway, phosphoenolpyruvate + erythrose-4P => chorismate (M00022)
Tryptophan biosynthesis, chorismate => tryptophan (M00023)
Histidine biosynthesis, PRPP => histidine (M00026)
Ornithine biosynthesis, glutamate => ornithine (M00028)
Ectoine biosynthesis, aspartate => ectoine (M00033)
Citrate cycle, first carbon oxidation, oxaloacetate => 2-oxoglutarate (M00010)
Glycolysis, core module involving three-carbon compounds (M00002)
PRPP biosynthesis, ribose-5P => PRPP (M00005)
Pentose phosphate pathway, non-oxidative phase, fructose-6P => ribose-5P (M00007)
Proline biosynthesis, glutamate => proline (M00015)
Lysine biosynthesis, succinyl-DAP pathway, aspartate => lysine (M00016)
Threonine biosynthesis, aspartate => homoserine => threonine (M00018)
Isoleucine biosynthesis, threonine => 2-oxobutanoate => isoleucine (M00570)
Leucine biosynthesis, 2-oxoisovalerate => 2-oxoisocaproate (M00432)
Arginine biosynthesis, ornithine => arginine (M00844)
